A KEGG organism pathway
Organism: Haemophilus influenzae F3031 (nontypeable) (Prokaryotes > Bacteria > other Gammaproteobacteria > Haemophilus)
Projected from a reference pathway through KEGG orthologs, so not all of it need apply to this organism.

## Reaction sequence 1 (genes listed for only part of it)
Step 1: GTP => 2,5-Diamino-6-(5-phospho-D-ribosylamino)pyrimidin-4(3H)-one. GTP + 4 H2O <=> Formate + 2,5-Diamino-6-(5-phospho-D-ribosylamino)pyrimidin-4(3H)-one + 2 Orthophosphate (R00425, EC 3.5.4.25). Catalysed by GTP cyclohydrolase II: HIBPF_20430.
Step 2: 2,5-Diamino-6-(5-phospho-D-ribosylamino)pyrimidin-4(3H)-one => 5-Amino-6-(5'-phosphoribosylamino)uracil. 2,5-Diamino-6-(5-phospho-D-ribosylamino)pyrimidin-4(3H)-one + H2O <=> 5-Amino-6-(5'-phosphoribosylamino)uracil + Ammonia (R03459, EC 3.5.4.26). Catalysed by diaminohydroxyphosphoribosylaminopyrimidine deaminase / 5-amino-6-(5-phosphoribosylamino)uracil reductase: HIBPF_13590.
Step 3: 5-Amino-6-(5'-phosphoribosylamino)uracil => 5-Amino-6-(5'-phospho-D-ribitylamino)uracil. 5-Amino-6-(5'-phospho-D-ribitylamino)uracil + NADP+ <=> 5-Amino-6-(5'-phosphoribosylamino)uracil + NADPH + H+ (R03458, EC 1.1.1.193). Catalysed by diaminohydroxyphosphoribosylaminopyrimidine deaminase / 5-amino-6-(5-phosphoribosylamino)uracil reductase: HIBPF_13590.
Step 4: 5-Amino-6-(5'-phospho-D-ribitylamino)uracil => 5-Amino-6-(1-D-ribitylamino)uracil. Reaction R07280. No gene is listed for this step.
Step 5: New starting compound: D-Ribulose 5-phosphate => L-3,4-Dihydroxybutan-2-one 4-phosphate. D-Ribulose 5-phosphate <=> L-3,4-Dihydroxybutan-2-one 4-phosphate + Formate (R07281, EC 4.1.99.12). Catalysed by 3,4-dihydroxy 2-butanone 4-phosphate synthase: HIBPF_15470.
Step 6: 5-Amino-6-(1-D-ribitylamino)uracil + L-3,4-Dihydroxybutan-2-one 4-phosphate => 6,7-Dimethyl-8-(D-ribityl)lumazine. 5-Amino-6-(1-D-ribitylamino)uracil + L-3,4-Dihydroxybutan-2-one 4-phosphate <=> 6,7-Dimethyl-8-(D-ribityl)lumazine + 2 H2O + Orthophosphate (R04457, EC 2.5.1.78). Catalysed by 6,7-dimethyl-8-ribityllumazine synthase: HIBPF_08480.
Step 7: 6,7-Dimethyl-8-(D-ribityl)lumazine => Riboflavin. 2 6,7-Dimethyl-8-(D-ribityl)lumazine <=> Riboflavin + 5-Amino-6-(1-D-ribitylamino)uracil (R00066, EC 2.5.1.9). Catalysed by riboflavin synthase: HIBPF_10140.
Step 8: Riboflavin => FMN. ATP + Riboflavin <=> ADP + FMN (R00549, EC 2.7.1.26). Catalysed by riboflavin kinase / FMN adenylyltransferase: HIBPF_12840.
Step 9: FMN => FAD. ATP + FMN <=> Diphosphate + FAD (R00161, EC 2.7.7.2). Catalysed by riboflavin kinase / FMN adenylyltransferase: HIBPF_12840.

## Further reactions
- FMN => Riboflavin. FMN + H2O <=> Riboflavin + Orthophosphate (R00548, EC 3.1.3.2). Catalysed by acid phosphatase (class B): HIBPF_18370.
- Dimethylallyl diphosphate => Dimethylallyl phosphate. Dimethylallyl diphosphate + H2O <=> Dimethylallyl phosphate + Orthophosphate (R12896, EC 3.6.1.-). Catalysed by ADP-ribose diphosphatase: HIBPF_19370.
- Prenol => Dimethylallyl phosphate. Prenol + ATP <=> Dimethylallyl phosphate + ADP (R12897, EC 2.7.1.-). Catalysed by hydroxyethylthiazole kinase: HIBPF_19200.

The pathway described above: Riboflavin metabolism - Haemophilus influenzae F3031 (nontypeable)
KEGG pathway hif00740
Class: Metabolism > Metabolism of cofactors and vitamins
